A KEGG organism pathway
Organism: Staphylococcus aureus subsp. aureus JH1 (MRSA/VSSA) (Prokaryotes > Bacteria > Bacilli > Staphylococcus) (part 2 of 2)
The steps and any description are KEGG's general ones. This genome's genes are matched to them by orthology.

Further reactions
trans,trans-Farnesyl diphosphate <=> all-trans-Heptaprenyl diphosphate. trans,trans-Farnesyl diphosphate + 4 Isopentenyl diphosphate <=> all-trans-Heptaprenyl diphosphate + 4 Diphosphate (R09247, EC 2.5.1.30). Catalysed by heptaprenyl diphosphate synthase component 1: SaurJH1_1559; heptaprenyl diphosphate synthase component 2: SaurJH1_1557.
Acyl-carrier protein + Malonyl-CoA <=> Malonyl-[acyl-carrier protein]. Malonyl-CoA + Acyl-carrier protein <=> CoA + Malonyl-[acyl-carrier protein] (R01626, EC 2.3.1.39). Catalysed by [acyl-carrier-protein] S-malonyltransferase: SaurJH1_1314.
Acetyl-CoA <=> Malonyl-CoA. ATP + Acetyl-CoA + HCO3- <=> ADP + Orthophosphate + Malonyl-CoA (R00742, EC 6.4.1.2). Catalysed by acetyl-CoA carboxylase, biotin carboxylase subunit: SaurJH1_1618, SaurJH1_1697; acetyl-CoA carboxylase carboxyl transferase subunit alpha: SaurJH1_1790; acetyl-CoA carboxylase carboxyl transferase subunit beta: SaurJH1_1791; acetyl-CoA carboxylase biotin carboxyl carrier protein: SaurJH1_1619, SaurJH1_1698.
Acetaldehyde <=> Acetate. Acetaldehyde + NAD+ + H2O <=> Acetate + NADH + H+ (R00710, EC 1.2.1.3). Catalysed by aldehyde dehydrogenase (NAD+): SaurJH1_0158, SaurJH1_2196.
Acetate <=> Acetyl-CoA. ATP + Acetate + CoA <=> AMP + Diphosphate + Acetyl-CoA (R00235, EC 6.2.1.1). Catalysed by acetyl-CoA synthetase: SaurJH1_1823, SaurJH1_2685.
Propanoyl-CoA + Acetyl-CoA <=> 2-Methylacetoacetyl-CoA. Propanoyl-CoA + Acetyl-CoA <=> CoA + 2-Methylacetoacetyl-CoA (R00927, EC 2.3.1.16). Catalysed by acetyl-CoA acyltransferase: SaurJH1_0221.
Malonyl-CoA <=> Dodecanoyl-[acyl-carrier protein]. Malonyl-CoA + Acetyl-CoA <=> Dodecanoyl-[acyl-carrier protein] (R11671). Catalysed by 3-oxoacyl-[acyl-carrier protein] reductase: SaurJH1_1315, SaurJH1_1366; enoyl-[acyl-carrier protein] reductase I: SaurJH1_1028; [acyl-carrier-protein] S-malonyltransferase: SaurJH1_1314.
Oxaloacetate <=> Phosphoenolpyruvate. ATP + Oxaloacetate <=> ADP + Phosphoenolpyruvate + CO2 (R00341, EC 4.1.1.49). Catalysed by phosphoenolpyruvate carboxykinase (ATP): SaurJH1_1878.
Phosphoenolpyruvate + Glycerone <=> Pyruvate + Glycerone phosphate (R01012, EC 2.7.1.121). Catalysed by phosphoenolpyruvate---glycerone phosphotransferase subunit DhaK: SaurJH1_0688.
sn-Glycerol 1-phosphate <=> Heptaprenylglyceryl phosphate. sn-Glycerol 1-phosphate + all-trans-Heptaprenyl diphosphate <=> Heptaprenylglyceryl phosphate + Diphosphate (R12699, EC 2.5.1.-). Catalysed by heptaprenylglyceryl phosphate synthase: SaurJH1_1995.
Heptaprenylglycerol <=> Diacetylheptaprenylglycerol. Heptaprenylglycerol + 2 Acetyl-CoA <=> Diacetylheptaprenylglycerol + 2 CoA (R12701, EC 2.3.1.-). Catalysed by heptaprenylglycerol acetyltransferase: SaurJH1_0803.
Pyruvate <=> Phosphoenolpyruvate. ATP + Pyruvate <=> ADP + Phosphoenolpyruvate (R00200, EC 2.7.1.40). Catalysed by pyruvate kinase: SaurJH1_1788.
Pyruvate <=> Acetyl-CoA. Pyruvate + CoA + NAD+ <=> Acetyl-CoA + CO2 + NADH + H+ (R00209, EC 1.2.1.104). Catalysed by pyruvate dehydrogenase E1 component subunit alpha: SaurJH1_1175; pyruvate dehydrogenase E1 component subunit beta: SaurJH1_1176; dihydrolipoyl dehydrogenase: SaurJH1_1178, SaurJH1_1610; pyruvate dehydrogenase E2 component (dihydrolipoyllysine-residue acetyltransferase): SaurJH1_1177.
Pyruvate <=> Acetyl-CoA. 2 Reduced ferredoxin + Acetyl-CoA + CO2 + 2 H+ <=> 2 Oxidized ferredoxin + Pyruvate + CoA (R01196, EC 1.2.7.11). Catalysed by 2-oxoglutarate/2-oxoacid ferredoxin oxidoreductase subunit alpha: SaurJH1_1375; 2-oxoglutarate/2-oxoacid ferredoxin oxidoreductase subunit beta: SaurJH1_1376.
L-Tyrosine <=> 3-(4-Hydroxyphenyl)pyruvate. L-Tyrosine + 2-Oxoglutarate <=> 3-(4-Hydroxyphenyl)pyruvate + L-Glutamate (R00734, EC 2.6.1.9). Catalysed by histidinol-phosphate aminotransferase: SaurJH1_0764, SaurJH1_2758.
Dimethylallyl diphosphate <=> tRNA containing 6-isopentenyladenosine. Dimethylallyl diphosphate + tRNA adenine <=> Diphosphate + tRNA containing 6-isopentenyladenosine (R01122, EC 2.5.1.75). Catalysed by tRNA dimethylallyltransferase: SaurJH1_1388.
(S)-2-Acetolactate <=> (R)-Acetoin. (S)-2-Acetolactate <=> (R)-Acetoin + CO2 (R02948, EC 4.1.1.5). Catalysed by acetolactate decarboxylase: SaurJH1_2275, SaurJH1_2677.
Diacetyl <=> (S)-Acetoin. Diacetyl + NADH + H+ <=> (S)-Acetoin + NAD+ (R09078, EC 1.1.1.304). Catalysed by meso-butanediol dehydrogenase / (S,S)-butanediol dehydrogenase / diacetyl reductase: SaurJH1_0117; meso-butanediol dehydrogenase / (S,S)-butanediol dehydrogenase / diacetyl reductase: SaurJH1_2549.
2-Oxoglutarate <=> Succinyl-CoA. 2 Reduced ferredoxin + Succinyl-CoA + CO2 + 2 H+ <=> 2 Oxidized ferredoxin + 2-Oxoglutarate + CoA (R01197, EC 1.2.7.11, 1.2.7.3). Catalysed by 2-oxoglutarate/2-oxoacid ferredoxin oxidoreductase subunit alpha: SaurJH1_1375; 2-oxoglutarate/2-oxoacid ferredoxin oxidoreductase subunit beta: SaurJH1_1376.
2-Oxoglutarate <=> Succinyl-CoA. 2-Oxoglutarate + CoA + NAD+ <=> Succinyl-CoA + CO2 + NADH + H+ (R08549, EC 1.2.1.105). Catalysed by 2-oxoglutarate dehydrogenase E1 component: SaurJH1_1503; dihydrolipoyl dehydrogenase: SaurJH1_1178, SaurJH1_1610; 2-oxoglutarate dehydrogenase E2 component (dihydrolipoamide succinyltransferase): SaurJH1_1502.
L-Glutamate <=> 2-Oxoglutarate. 2 L-Glutamate + NADP+ <=> L-Glutamine + 2-Oxoglutarate + NADPH + H+ (R00114, EC 1.4.1.13). Catalysed by glutamate synthase (NADPH) large chain: SaurJH1_0506; glutamate synthase (NADPH) small chain: SaurJH1_0507.
L-Glutamate <=> N-Acetyl-L-glutamate. Acetyl-CoA + L-Glutamate <=> CoA + N-Acetyl-L-glutamate (R00259, EC 2.3.1.1). Catalysed by glutamate N-acetyltransferase / amino-acid N-acetyltransferase: SaurJH1_0173.
N-Acetyl-L-glutamate <=> N-Acetyl-L-glutamate 5-phosphate. ATP + N-Acetyl-L-glutamate <=> ADP + N-Acetyl-L-glutamate 5-phosphate (R02649, EC 2.7.2.8). Catalysed by acetylglutamate kinase: SaurJH1_0172.
Uroporphyrinogen I <=> Coproporphyrinogen I. Uroporphyrinogen I <=> Coproporphyrinogen I + 4 CO2 (R04972, EC 4.1.1.37). Catalysed by uroporphyrinogen decarboxylase: SaurJH1_1921.
Coproporphyrinogen III <=> Coproporphyrin III. Coproporphyrinogen III + 3 Oxygen <=> Coproporphyrin III + 3 Hydrogen peroxide (R04178, EC 1.3.3.15). Catalysed by protoporphyrinogen/coproporphyrinogen III oxidase: SaurJH1_1919.
Heme <=> Heme O. Heme + H2O + trans,trans-Farnesyl diphosphate <=> Heme O + Diphosphate (R07411, EC 2.5.1.141). Catalysed by heme o synthase: SaurJH1_1198.
Heme O <=> Heme A. Heme O + H2O + 2 Acceptor <=> Heme A + 2 Reduced acceptor (R07412, EC 1.17.99.9). Catalysed by heme a synthase: SaurJH1_1197.
Heme <=> 5-Oxo-delta-bilirubin. Heme + 5 Reduced acceptor + 4 Oxygen <=> 5-Oxo-delta-bilirubin + Fe2+ + Formaldehyde + 5 Acceptor + 4 H2O (R10468, EC 1.14.99.48). Catalysed by heme oxygenase (staphylobilin-producing): SaurJH1_0156, SaurJH1_1217.
3-Phospho-D-glycerate <=> 3-Phospho-D-glyceroyl phosphate. ATP + 3-Phospho-D-glycerate <=> ADP + 3-Phospho-D-glyceroyl phosphate (R01512, EC 2.7.2.3). Catalysed by phosphoglycerate kinase: SaurJH1_0814.
3-Phospho-D-glycerate <=> 3-Phosphonooxypyruvate. 3-Phospho-D-glycerate + NAD+ <=> 3-Phosphonooxypyruvate + NADH + H+ (R01513, EC 1.1.1.95). Catalysed by D-3-phosphoglycerate dehydrogenase / 2-oxoglutarate reductase: SaurJH1_1814.
L-Serine <=> Pyruvate. L-Serine <=> Pyruvate + Ammonia (R00220, EC 4.3.1.17, 4.3.1.19). Catalysed by L-serine dehydratase: SaurJH1_2606, SaurJH1_2607; threonine dehydratase: SaurJH1_1527, SaurJH1_2135.
L-Cystathionine <=> L-Cysteine. L-Cystathionine + H2O <=> L-Cysteine + Ammonia + 2-Oxobutanoate (R01001, EC 4.4.1.1). Catalysed by cystathionine gamma-lyase / homocysteine desulfhydrase: SaurJH1_0495.
L-Cystathionine <=> L-Homocysteine. L-Cystathionine + H2O <=> L-Homocysteine + Ammonia + Pyruvate (R01286, EC 4.4.1.13). Catalysed by cysteine-S-conjugate beta-lyase: SaurJH1_0416.
L-Homocysteine <=> L-Methionine. 5-Methyltetrahydrofolate + L-Homocysteine <=> Tetrahydrofolate + L-Methionine (R00946, EC 2.1.1.13). Catalysed by methionine synthase / methylenetetrahydrofolate reductase (NADH): SaurJH1_0415.
2-(2'-Methylthio)ethylmalic acid <=> 3-(2'-Methylthio)ethylmalic acid (R08620, EC 4.2.1.170). Catalysed by 3-isopropylmalate/(R)-2-methylmalate dehydratase large subunit: SaurJH1_2133.
2-Oxo-5-methylthiopentanoic acid <=> Homomethionine. 2-Oxo-5-methylthiopentanoic acid + L-Amino acid <=> Homomethionine + 2-Oxo acid (R08622, EC 2.6.1.-). Catalysed by branched-chain amino acid aminotransferase: SaurJH1_0591.
L-Homocysteine <=> L-Methionine. 5-Methyltetrahydropteroyltri-L-glutamate + L-Homocysteine <=> Tetrahydropteroyltri-L-glutamate + L-Methionine (R04405, EC 2.1.1.14). Catalysed by 5-methyltetrahydropteroyltriglutamate--homocysteine methyltransferase: SaurJH1_0414.
D-Glycerate <=> 2-Phospho-D-glycerate. D-Glycerate + ATP <=> 2-Phospho-D-glycerate + ADP (R08572, EC 2.7.1.165). Catalysed by glycerate 2-kinase: SaurJH1_0783, SaurJH1_2507.
2-Phospho-D-glycerate <=> Phosphoenolpyruvate. 2-Phospho-D-glycerate <=> Phosphoenolpyruvate + H2O (R00658, EC 4.2.1.11). Catalysed by enolase 1/2/3: SaurJH1_0817.
2-Phospho-D-glycerate <=> 3-Phospho-D-glycerate (R01518, EC 5.4.2.11, 5.4.2.12). Catalysed by 2,3-bisphosphoglycerate-dependent phosphoglycerate mutase: SaurJH1_0435, SaurJH1_2490; 2,3-bisphosphoglycerate-independent phosphoglycerate mutase: SaurJH1_0816.
Ammonia <=> Carbamoyl phosphate. ATP + Ammonia + HCO3- <=> ADP + Carbamoyl phosphate + H2O (R00150, EC 2.7.2.2). Catalysed by carbamate kinase: SaurJH1_1253, SaurJH1_2712.
Ammonia <=> L-Glutamine. L-Glutamine + H2O <=> L-Glutamate + Ammonia (R00256, EC 3.5.1.2, 6.3.5.5). Catalysed by carbamoyl-phosphate synthase large subunit: SaurJH1_1287; carbamoyl-phosphate synthase small subunit: SaurJH1_1286; phosphoribosylformylglycinamidine synthase subunit PurQ / glutaminase: SaurJH1_1150.
L-Proline <=> (S)-1-Pyrroline-5-carboxylate. L-Proline + NAD+ <=> (S)-1-Pyrroline-5-carboxylate + NADH + H+ (R01248, EC 1.5.1.2). Catalysed by pyrroline-5-carboxylate reductase: SaurJH1_1591.
L-Proline <=> (S)-1-Pyrroline-5-carboxylate. L-Proline + NADP+ <=> (S)-1-Pyrroline-5-carboxylate + NADPH + H+ (R01251, EC 1.5.1.2). Catalysed by pyrroline-5-carboxylate reductase: SaurJH1_1591.
L-Proline <=> (S)-1-Pyrroline-5-carboxylate. L-Proline + Quinone <=> (S)-1-Pyrroline-5-carboxylate + Hydroquinone (R01253, EC 1.5.5.2). Catalysed by proline dehydrogenase: SaurJH1_1854.
ATP + Glycerol <=> ADP + sn-Glycerol 3-phosphate (R00847, EC 2.7.1.30). Catalysed by glycerol kinase: SaurJH1_1385.
Links D-Glyceraldehyde and D-Glycerate. D-Glyceraldehyde + NAD+ + H2O <=> D-Glycerate + NADH + H+ (R01752, EC 1.2.1.3). Catalysed by aldehyde dehydrogenase (NAD+): SaurJH1_0158, SaurJH1_2196.
Links Triacylglycerol and 1,2-Diacyl-sn-glycerol. Triacylglycerol + H2O <=> 1,2-Diacyl-sn-glycerol + Fatty acid (R02250, EC 3.1.1.3). Catalysed by triacylglycerol lipase: SaurJH1_0310, SaurJH1_2751.
Phosphatidate <=> CDP-diacylglycerol. CTP + Phosphatidate <=> Diphosphate + CDP-diacylglycerol (R01799, EC 2.7.7.41). Catalysed by phosphatidate cytidylyltransferase: SaurJH1_1347.
Phosphatidate <=> 1-Acyl-sn-glycerol 3-phosphate. Phosphatidate + CoA <=> 1-Acyl-sn-glycerol 3-phosphate + Acyl-CoA (R02241, EC 2.3.1.51). Catalysed by 1-acyl-sn-glycerol-3-phosphate acyltransferase: SaurJH1_1817.
Phosphatidylcholine <=> 1,2-Diacyl-sn-glycerol. Phosphatidylcholine + H2O <=> 1,2-Diacyl-sn-glycerol + Choline phosphate (R01312, EC 3.1.4.3). Catalysed by phospholipase C: SaurJH1_2098.
1,2-Diacyl-sn-glycerol <=> Phosphatidate. ATP + 1,2-Diacyl-sn-glycerol <=> ADP + Phosphatidate (R02240, EC 2.7.1.107). Catalysed by diacylglycerol kinase (ATP): SaurJH1_1986.
Phosphatidylethanolamine <=> 1,2-Diacyl-sn-glycerol. Phosphatidylethanolamine + H2O <=> 1,2-Diacyl-sn-glycerol + Ethanolamine phosphate (R02052, EC 3.1.4.3). Catalysed by phospholipase C: SaurJH1_2098.
ADP <=> ATP. ATP + NDP <=> ADP + Nucleoside triphosphate (R00331, EC 2.7.4.6). Catalysed by nucleoside-diphosphate kinase: SaurJH1_1556.
L-Ornithine <=> L-Glutamate 5-semialdehyde. L-Ornithine + 2-Oxoglutarate <=> L-Glutamate 5-semialdehyde + L-Glutamate (R00667, EC 2.6.1.13). Catalysed by ornithine--oxo-acid transaminase: SaurJH1_0175, SaurJH1_0976.
N-Acetyl-L-glutamate 5-semialdehyde <=> N-Acetyl-L-glutamate 5-phosphate. N-Acetyl-L-glutamate 5-semialdehyde + Orthophosphate + NADP+ <=> N-Acetyl-L-glutamate 5-phosphate + NADPH + H+ (R03443, EC 1.2.1.38). Catalysed by N-acetyl-gamma-glutamyl-phosphate reductase: SaurJH1_0174.
sn-Glycerol 3-phosphate <=> Glycerone phosphate. sn-Glycerol 3-phosphate + NAD+ <=> Glycerone phosphate + NADH + H+ (R00842, EC 1.1.1.94). Catalysed by glycerol-3-phosphate dehydrogenase (NAD(P)+): SaurJH1_1561.
sn-Glycerol 3-phosphate <=> Glycerone phosphate. sn-Glycerol 3-phosphate + NADP+ <=> Glycerone phosphate + NADPH + H+ (R00844, EC 1.1.1.94). Catalysed by glycerol-3-phosphate dehydrogenase (NAD(P)+): SaurJH1_1561.
sn-Glycerol 3-phosphate <=> Glycerone phosphate. sn-Glycerol 3-phosphate + FAD <=> Glycerone phosphate + FADH2 (R00848, EC 1.1.5.3). Catalysed by glycerol-3-phosphate dehydrogenase: SaurJH1_1386.
sn-Glycerol 3-phosphate <=> 1-Acyl-sn-glycerol 3-phosphate. Acyl phosphate + sn-Glycerol 3-phosphate <=> 1-Acyl-sn-glycerol 3-phosphate + Orthophosphate (R12241, EC 2.3.1.275). Catalysed by acyl phosphate:glycerol-3-phosphate acyltransferase: SaurJH1_1442.
D-Ribulose 5-phosphate <=> D-Xylulose 5-phosphate (R01529, EC 5.1.3.1). Catalysed by ribulose-phosphate 3-epimerase: SaurJH1_1306.
2-Polyprenyl-6-methoxy-1,4-benzoquinone <=> 2-Polyprenyl-3-methyl-6-methoxy-1,4-benzoquinone. 2-Polyprenyl-6-methoxy-1,4-benzoquinone + S-Adenosyl-L-methionine <=> 2-Polyprenyl-3-methyl-6-methoxy-1,4-benzoquinone + S-Adenosyl-L-homocysteine (R08774). Catalysed by demethylmenaquinone methyltransferase / 2-methoxy-6-polyprenyl-1,4-benzoquinol methylase: SaurJH1_1558.
D-Fructose 6-phosphate <=> D-Fructose 1,6-bisphosphate. ATP + D-Fructose 6-phosphate <=> ADP + D-Fructose 1,6-bisphosphate (R00756, EC 2.7.1.11). Catalysed by 6-phosphofructokinase 1: SaurJH1_1789.
D-Fructose 1,6-bisphosphate <=> Glycerone phosphate + D-Glyceraldehyde 3-phosphate (R01068, EC 4.1.2.13). Catalysed by fructose-bisphosphate aldolase, class I: SaurJH1_2682; fructose-bisphosphate aldolase, class II: SaurJH1_2199.
D-Glyceraldehyde 3-phosphate <=> Glycerone phosphate (R01015, EC 5.3.1.1). Catalysed by triosephosphate isomerase (TIM): SaurJH1_0815.
D-Glyceraldehyde 3-phosphate <=> 3-Phospho-D-glyceroyl phosphate. D-Glyceraldehyde 3-phosphate + Orthophosphate + NAD+ <=> 3-Phospho-D-glyceroyl phosphate + NADH + H+ (R01061, EC 1.2.1.12, 1.2.1.59). Catalysed by glyceraldehyde 3-phosphate dehydrogenase (phosphorylating): SaurJH1_0813; glyceraldehyde-3-phosphate dehydrogenase (NAD(P)+) (phosphorylating): SaurJH1_1778.
D-Glyceraldehyde 3-phosphate <=> 3-Phospho-D-glyceroyl phosphate. D-Glyceraldehyde 3-phosphate + Orthophosphate + NADP+ <=> 3-Phospho-D-glyceroyl phosphate + NADPH + H+ (R01063, EC 1.2.1.59). Catalysed by glyceraldehyde-3-phosphate dehydrogenase (NAD(P)+) (phosphorylating): SaurJH1_1778.
D-Glyceraldehyde 3-phosphate + D-Fructose 6-phosphate <=> D-Erythrose 4-phosphate + D-Xylulose 5-phosphate. D-Fructose 6-phosphate + D-Glyceraldehyde 3-phosphate <=> D-Erythrose 4-phosphate + D-Xylulose 5-phosphate (R01067, EC 2.2.1.1). Catalysed by transketolase: SaurJH1_1430.
D-Glyceraldehyde 3-phosphate + Sedoheptulose 7-phosphate <=> D-Xylulose 5-phosphate + D-Ribose 5-phosphate. Sedoheptulose 7-phosphate + D-Glyceraldehyde 3-phosphate <=> D-Ribose 5-phosphate + D-Xylulose 5-phosphate (R01641, EC 2.2.1.1). Catalysed by transketolase: SaurJH1_1430.
D-Ribose 5-phosphate <=> 5-Phospho-alpha-D-ribose 1-diphosphate. ATP + D-Ribose 5-phosphate <=> AMP + 5-Phospho-alpha-D-ribose 1-diphosphate (R01049, EC 2.7.6.1). Catalysed by ribose-phosphate pyrophosphokinase: SaurJH1_0535.
D-Ribose 5-phosphate <=> D-Ribulose 5-phosphate (R01056, EC 5.3.1.6). Catalysed by ribose 5-phosphate isomerase A: SaurJH1_2404.
D-Glyceraldehyde 3-phosphate + Sedoheptulose 7-phosphate <=> D-Erythrose 4-phosphate + D-Fructose 6-phosphate. Sedoheptulose 7-phosphate + D-Glyceraldehyde 3-phosphate <=> D-Erythrose 4-phosphate + D-Fructose 6-phosphate (R08575, EC 2.2.1.2). Catalysed by transaldolase: SaurJH1_1868.
D-Fructose 6-phosphate <=> D-Fructose 1,6-bisphosphate. D-Fructose 1,6-bisphosphate + H2O <=> D-Fructose 6-phosphate + Orthophosphate (R00762, EC 3.1.3.11). Catalysed by fructose-1,6-bisphosphatase III: SaurJH1_2591.
2-Oxoadipate <=> Glutaryl-CoA. 2-Oxoadipate + CoA + NAD+ <=> Glutaryl-CoA + CO2 + NADH + H+ (R01933, EC 1.2.1.-). Catalysed by dihydrolipoyl dehydrogenase: SaurJH1_1178, SaurJH1_1610; 2-oxoglutarate dehydrogenase E2 component (dihydrolipoamide succinyltransferase): SaurJH1_1502.
Glutaryl-CoA <=> Crotonoyl-CoA. Glutaryl-CoA + Electron-transferring flavoprotein <=> Crotonoyl-CoA + Reduced electron-transferring flavoprotein + CO2 (R02488, EC 1.3.8.6). Catalysed by glutaryl-CoA dehydrogenase: SaurJH1_0223.
Indole <=> L-Tryptophan. L-Serine + Indole <=> L-Tryptophan + H2O (R00674, EC 4.2.1.20). Catalysed by tryptophan synthase alpha chain: SaurJH1_1463; tryptophan synthase beta chain: SaurJH1_1462.
2,3,4,5-Tetrahydrodipicolinate <=> N-Acetyl-L-2-amino-6-oxopimelate. 2,3,4,5-Tetrahydrodipicolinate + Acetyl-CoA + H2O <=> N-Acetyl-L-2-amino-6-oxopimelate + CoA (R04364, EC 2.3.1.89). Catalysed by tetrahydrodipicolinate N-acetyltransferase: SaurJH1_1487.
L-Arginine <=> Urea + L-Ornithine. L-Arginine + H2O <=> L-Ornithine + Urea (R00551, EC 3.5.3.1). Catalysed by arginase: SaurJH1_2234.
L-Arginine <=> L-Citrulline. L-Arginine + H2O <=> L-Citrulline + Ammonia (R00552, EC 3.5.3.6). Catalysed by arginine deiminase: SaurJH1_2715.
Prephenate <=> 3-(4-Hydroxyphenyl)pyruvate. Prephenate + NAD+ <=> 3-(4-Hydroxyphenyl)pyruvate + CO2 + NADH + H+ (R01728, EC 1.3.1.12). Catalysed by prephenate dehydrogenase: SaurJH1_1455.
Isocitrate <=> Oxalosuccinate. Isocitrate + NADP+ <=> Oxalosuccinate + NADPH + H+ (R01899, EC 1.1.1.42). Catalysed by isocitrate dehydrogenase: SaurJH1_1785.
Oxalosuccinate <=> 2-Oxoglutarate. Oxalosuccinate <=> 2-Oxoglutarate + CO2 (R00268, EC 1.1.1.42). Catalysed by isocitrate dehydrogenase: SaurJH1_1785.
(S)-Malate <=> Oxaloacetate. (S)-Malate + Quinone <=> Oxaloacetate + Hydroquinone (R00361, EC 1.1.5.4). Catalysed by malate dehydrogenase (quinone): SaurJH1_2435, SaurJH1_2683.
(S)-Malate <=> Fumarate. (S)-Malate <=> Fumarate + H2O (R01082, EC 4.2.1.2). Catalysed by fumarate hydratase, class II: SaurJH1_1939.
D-Glucose 1-phosphate <=> alpha-D-Glucose 6-phosphate (R00959, EC 5.4.2.2). Catalysed by phosphoglucomutase: SaurJH1_2569.
alpha-D-Glucose 6-phosphate <=> beta-D-Glucose 6-phosphate (R02739, EC 5.3.1.9). Catalysed by glucose-6-phosphate isomerase: SaurJH1_0981, SaurJH1_2811.
beta-D-Glucose 6-phosphate <=> D-Glucono-1,5-lactone 6-phosphate. beta-D-Glucose 6-phosphate + NADP+ <=> D-Glucono-1,5-lactone 6-phosphate + NADPH + H+ (R02736, EC 1.1.1.363, 1.1.1.49). Catalysed by glucose-6-phosphate 1-dehydrogenase: SaurJH1_1593, SaurJH1_2809.
D-Glucono-1,5-lactone 6-phosphate <=> 6-Phospho-D-gluconate. D-Glucono-1,5-lactone 6-phosphate + H2O <=> 6-Phospho-D-gluconate (R02035, EC 3.1.1.31). Catalysed by 6-phosphogluconolactonase: SaurJH1_2011.
6-Phospho-D-gluconate <=> D-Ribulose 5-phosphate. 6-Phospho-D-gluconate + NADP+ <=> D-Ribulose 5-phosphate + CO2 + NADPH + H+ (R01528, EC 1.1.1.44). Catalysed by 6-phosphogluconate dehydrogenase: SaurJH1_1601, SaurJH1_2810.
6-Phospho-D-gluconate <=> D-Ribulose 5-phosphate. 6-Phospho-D-gluconate + NAD+ <=> D-Ribulose 5-phosphate + CO2 + NADH + H+ (R10221, EC 1.1.1.343). Catalysed by 6-phosphogluconate dehydrogenase: SaurJH1_1601, SaurJH1_2810.
beta-D-Glucose 6-phosphate <=> D-Glucono-1,5-lactone 6-phosphate. beta-D-Glucose 6-phosphate + NAD+ <=> D-Glucono-1,5-lactone 6-phosphate + NADH + H+ (R10907, EC 1.1.1.363). Catalysed by glucose-6-phosphate 1-dehydrogenase: SaurJH1_1593, SaurJH1_2809.
alpha-D-Glucose 6-phosphate <=> beta-D-Fructose 6-phosphate (R02740, EC 5.3.1.9). Catalysed by glucose-6-phosphate isomerase: SaurJH1_0981, SaurJH1_2811.
alpha-D-Glucose 6-phosphate <=> D-Fructose 6-phosphate (R13199, EC 5.3.1.9). Catalysed by glucose-6-phosphate isomerase: SaurJH1_0981, SaurJH1_2811.
D-Glucose 1-phosphate <=> D-Glucose 6-phosphate (R08639, EC 5.4.2.2). Catalysed by phosphoglucomutase: SaurJH1_2569.
D-Glucose 6-phosphate <=> D-Glucose. ATP + D-Glucose <=> ADP + D-Glucose 6-phosphate (R00299, EC 2.7.1.2). Catalysed by glucokinase: SaurJH1_1639.
D-Gluconic acid <=> 6-Phospho-D-gluconate. ATP + D-Gluconic acid <=> ADP + 6-Phospho-D-gluconate (R01737, EC 2.7.1.12). Catalysed by gluconokinase: SaurJH1_2581.
D-Glucose 6-phosphate <=> D-Fructose 6-phosphate (R00771, EC 5.3.1.9). Catalysed by glucose-6-phosphate isomerase: SaurJH1_0981, SaurJH1_2811.
1D-myo-Inositol 3-phosphate <=> myo-Inositol. 1D-myo-Inositol 3-phosphate + H2O <=> myo-Inositol + Orthophosphate (R01187, EC 3.1.3.25). Catalysed by myo-inositol-1(or 4)-monophosphatase: SaurJH1_1189, SaurJH1_2378.
L-Homoserine <=> O-Succinyl-L-homoserine. Succinyl-CoA + L-Homoserine <=> CoA + O-Succinyl-L-homoserine (R01777, EC 2.3.1.46). Catalysed by homoserine O-acetyltransferase/O-succinyltransferase: SaurJH1_0012.
O-Succinyl-L-homoserine <=> Succinate + L-Cystathionine. O-Succinyl-L-homoserine + L-Cysteine <=> L-Cystathionine + Succinate (R03260, EC 2.5.1.48). Catalysed by cystathionine gamma-synthase: SaurJH1_0417.
Succinate <=> Succinyl-CoA. ATP + Succinate + CoA <=> ADP + Orthophosphate + Succinyl-CoA (R00405, EC 6.2.1.5). Catalysed by succinyl-CoA synthetase alpha subunit: SaurJH1_1330; succinyl-CoA synthetase beta subunit: SaurJH1_1329.
Succinate <=> Fumarate. Quinone + Succinate <=> Hydroquinone + Fumarate (R02164, EC 1.3.5.1). Catalysed by succinate dehydrogenase flavoprotein subunit: SaurJH1_1229; succinate dehydrogenase iron-sulfur subunit: SaurJH1_1230; succinate dehydrogenase cytochrome b subunit: SaurJH1_1228.
L-Threonine <=> Glycine. L-Threonine <=> Glycine + Acetaldehyde (R00751, EC 4.1.2.48). Catalysed by threonine aldolase: SaurJH1_1404.
L-Threonine <=> 2-Oxobutanoate. L-Threonine <=> 2-Oxobutanoate + Ammonia (R00996, EC 4.3.1.19). Catalysed by threonine dehydratase: SaurJH1_1527, SaurJH1_2135.
Penicillin <=> 6-Aminopenicillanate. Penicillin + H2O <=> Carboxylate + 6-Aminopenicillanate (R02170, EC 3.5.1.11). Catalysed by penicillin V amidase: SaurJH1_0266.
Fe-coproporphyrin III <=> Coproporphyrin III. Fe-coproporphyrin III + 2 H+ <=> Coproporphyrin III + Fe2+ (R11329, EC 4.99.1.9). Catalysed by protoporphyrin/coproporphyrin ferrochelatase: SaurJH1_1920.
Aminofructose 6-phosphate <=> Iminoerythrose 4-phosphate. Aminofructose 6-phosphate + D-Ribose 5-phosphate <=> Iminoerythrose 4-phosphate + Sedoheptulose 7-phosphate (R06590, EC 2.2.1.1). Catalysed by transketolase: SaurJH1_1430.
4,4'-Diaponeurosporene <=> 4,4'-Diaponeurosporenic acid. 4,4'-Diaponeurosporene + 3 Reduced acceptor + 3 Oxygen <=> 4,4'-Diaponeurosporenic acid + 3 Acceptor + 4 H2O (R07654). Catalysed by diapolycopene oxygenase: SaurJH1_2640.
4,4'-Diaponeurosporene <=> 4,4'-Diapolycopene. 4,4'-Diaponeurosporene + FAD <=> 4,4'-Diapolycopene + FADH2 (R09746, EC 1.3.8.2). Catalysed by 4,4'-diapophytoene desaturase: SaurJH1_2637.
4,4'-Diapolycopene <=> 4,4'-Diapolycopenedial. 4,4'-Diapolycopene + 4 Reduced acceptor + 4 Oxygen <=> 4,4'-Diapolycopenedial + 4 Acceptor + 6 H2O (R09671, EC 1.14.99.44). Catalysed by diapolycopene oxygenase: SaurJH1_2640.
4,4'-Diapolycopenedial <=> 4,4'-Diapolycopene-4,4'-dioate. 4,4'-Diapolycopenedial + 2 H2O + 2 Acceptor <=> 4,4'-Diapolycopene-4,4'-dioate + 2 Reduced acceptor (R11914, EC 1.2.99.10). Catalysed by 4,4'-diapolycopenoate synthase / 4,4'-diaponeurosporenal dehydrogenase: SaurJH1_2010.
AMP <=> ADP. ATP + AMP <=> 2 ADP (R00127, EC 2.7.4.3). Catalysed by adenylate kinase: SaurJH1_2297.
IMP <=> 1-(5'-Phosphoribosyl)-5-formamido-4-imidazolecarboxamide. IMP + H2O <=> 1-(5'-Phosphoribosyl)-5-formamido-4-imidazolecarboxamide (R01127, EC 3.5.4.10). Catalysed by phosphoribosylaminoimidazolecarboxamide formyltransferase / IMP cyclohydrolase: SaurJH1_1155.
IMP <=> Xanthosine 5'-phosphate. IMP + NAD+ + H2O <=> Xanthosine 5'-phosphate + NADH + H+ (R01130, EC 1.1.1.205). Catalysed by IMP dehydrogenase: SaurJH1_0448.
Xanthosine 5'-phosphate <=> Xanthine. Xanthosine 5'-phosphate + Diphosphate <=> Xanthine + 5-Phospho-alpha-D-ribose 1-diphosphate (R02142, EC 2.4.2.22, 2.4.2.8). Catalysed by hypoxanthine phosphoribosyltransferase: SaurJH1_0545; xanthine phosphoribosyltransferase: SaurJH1_0446.
Xanthosine <=> Xanthine. Xanthosine + Orthophosphate <=> Xanthine + alpha-D-Ribose 1-phosphate (R02297, EC 2.4.2.1). Catalysed by purine-nucleoside phosphorylase: SaurJH1_0127, SaurJH1_2212.
L-Asparagine <=> L-Aspartate. L-Asparagine + H2O <=> L-Aspartate + Ammonia (R00485, EC 3.5.1.1). Catalysed by L-asparaginase: SaurJH1_1566.
(S)-Lactate <=> Pyruvate. (S)-Lactate + NAD+ <=> Pyruvate + NADH + H+ (R00703, EC 1.1.1.27). Catalysed by L-lactate dehydrogenase: SaurJH1_0231, SaurJH1_2678.
Ethanol <=> Acetaldehyde. Ethanol + NAD+ <=> Acetaldehyde + NADH + H+ (R00754, EC 1.1.1.1). Catalysed by acetaldehyde dehydrogenase / alcohol dehydrogenase: SaurJH1_0139; alcohol dehydrogenase, propanol-preferring: SaurJH1_0643.
5-Phosphoribosylamine <=> 5-Phospho-alpha-D-ribose 1-diphosphate. 5-Phosphoribosylamine + Diphosphate + L-Glutamate <=> L-Glutamine + 5-Phospho-alpha-D-ribose 1-diphosphate + H2O (R01072, EC 2.4.2.14). Catalysed by amidophosphoribosyltransferase: SaurJH1_1152.
L-Leucine <=> 4-Methyl-2-oxopentanoate. L-Leucine + 2-Oxoglutarate <=> 4-Methyl-2-oxopentanoate + L-Glutamate (R01090, EC 2.6.1.42). Catalysed by branched-chain amino acid aminotransferase: SaurJH1_0591.
alpha-D-Glucose <=> beta-D-Glucose (R01602, EC 5.1.3.3). Catalysed by aldose 1-epimerase: SaurJH1_2407.
beta-D-Glucose <=> beta-D-Glucose 6-phosphate. ATP + beta-D-Glucose <=> ADP + beta-D-Glucose 6-phosphate (R01600, EC 2.7.1.2). Catalysed by glucokinase: SaurJH1_1639.
Apo-[acyl-carrier protein] <=> Acyl-carrier protein. CoA + Apo-[acyl-carrier protein] <=> Adenosine 3',5'-bisphosphate + Acyl-carrier protein (R01625, EC 2.7.8.7). Catalysed by holo-[acyl-carrier protein] synthase: SaurJH1_2146.
alpha-D-Glucose <=> alpha-D-Glucose 6-phosphate. ATP + alpha-D-Glucose <=> ADP + alpha-D-Glucose 6-phosphate (R01786, EC 2.7.1.2). Catalysed by glucokinase: SaurJH1_1639.
(R,R)-Butane-2,3-diol <=> (R)-Acetoin. (R,R)-Butane-2,3-diol + NAD+ <=> (R)-Acetoin + NADH + H+ (R02946, EC 1.1.1.4). Catalysed by meso-butanediol dehydrogenase / (S,S)-butanediol dehydrogenase / diacetyl reductase: SaurJH1_0117.
Links (S)-2-Methylbutanoyl-CoA and CoA. (S)-2-Methylbutanoyl-CoA + Enzyme N6-(dihydrolipoyl)lysine <=> CoA + [Dihydrolipoyllysine-residue (2-methylpropanoyl)transferase] S-(2-methylbutanoyl)dihydrolipoyllysine (R03174, EC 2.3.1.168). Catalysed by 2-oxoisovalerate dehydrogenase E2 component (dihydrolipoyl transacylase): SaurJH1_1607.
(S,S)-Butane-2,3-diol <=> (S)-Acetoin. (S,S)-Butane-2,3-diol + NAD+ <=> (S)-Acetoin + NADH + H+ (R03707, EC 1.1.1.76). Catalysed by meso-butanediol dehydrogenase / (S,S)-butanediol dehydrogenase / diacetyl reductase: SaurJH1_0117; meso-butanediol dehydrogenase / (S,S)-butanediol dehydrogenase / diacetyl reductase: SaurJH1_2549.
5-Phosphoribosylamine <=> 5'-Phosphoribosylglycinamide. ATP + 5-Phosphoribosylamine + Glycine <=> ADP + Orthophosphate + 5'-Phosphoribosylglycinamide (R04144, EC 6.3.4.13). Catalysed by phosphoribosylamine---glycine ligase: SaurJH1_1156.
5'-Phosphoribosylglycinamide <=> 5'-Phosphoribosyl-N-formylglycinamide. 10-Formyltetrahydrofolate + 5'-Phosphoribosylglycinamide <=> Tetrahydrofolate + 5'-Phosphoribosyl-N-formylglycinamide (R04325, EC 2.1.2.2). Catalysed by phosphoribosylglycinamide formyltransferase 1: SaurJH1_1154.
5'-Phosphoribosyl-N-formylglycinamide <=> 2-(Formamido)-N1-(5'-phosphoribosyl)acetamidine. ATP + 5'-Phosphoribosyl-N-formylglycinamide + L-Glutamine + H2O <=> ADP + Orthophosphate + 2-(Formamido)-N1-(5'-phosphoribosyl)acetamidine + L-Glutamate (R04463, EC 6.3.5.3). Catalysed by phosphoribosylformylglycinamidine synthase subunit PurS: SaurJH1_1149; phosphoribosylformylglycinamidine synthase subunit PurQ / glutaminase: SaurJH1_1150; phosphoribosylformylglycinamidine synthase subunit PurL: SaurJH1_1151.
2-(Formamido)-N1-(5'-phosphoribosyl)acetamidine <=> Aminoimidazole ribotide. ATP + 2-(Formamido)-N1-(5'-phosphoribosyl)acetamidine <=> ADP + Orthophosphate + Aminoimidazole ribotide (R04208, EC 6.3.3.1). Catalysed by phosphoribosylformylglycinamidine cyclo-ligase: SaurJH1_1153.
Aminoimidazole ribotide <=> 5-Carboxyamino-1-(5-phospho-D-ribosyl)imidazole. ATP + Aminoimidazole ribotide + HCO3- <=> ADP + Orthophosphate + 5-Carboxyamino-1-(5-phospho-D-ribosyl)imidazole (R07404, EC 6.3.4.18). Catalysed by 5-(carboxyamino)imidazole ribonucleotide synthase: SaurJH1_1147.
5-Carboxyamino-1-(5-phospho-D-ribosyl)imidazole <=> 1-(5-Phospho-D-ribosyl)-5-amino-4-imidazolecarboxylate (R07405, EC 5.4.99.18). Catalysed by 5-(carboxyamino)imidazole ribonucleotide mutase: SaurJH1_1146.
1-(5-Phospho-D-ribosyl)-5-amino-4-imidazolecarboxylate <=> 1-(5'-Phosphoribosyl)-5-amino-4-(N-succinocarboxamide)-imidazole. ATP + 1-(5-Phospho-D-ribosyl)-5-amino-4-imidazolecarboxylate + L-Aspartate <=> ADP + Orthophosphate + 1-(5'-Phosphoribosyl)-5-amino-4-(N-succinocarboxamide)-imidazole (R04591, EC 6.3.2.6). Catalysed by phosphoribosylaminoimidazole-succinocarboxamide synthase: SaurJH1_1148.
1-(5'-Phosphoribosyl)-5-amino-4-(N-succinocarboxamide)-imidazole <=> 1-(5'-Phosphoribosyl)-5-amino-4-imidazolecarboxamide. 1-(5'-Phosphoribosyl)-5-amino-4-(N-succinocarboxamide)-imidazole <=> Fumarate + 1-(5'-Phosphoribosyl)-5-amino-4-imidazolecarboxamide (R04559, EC 4.3.2.2). Catalysed by adenylosuccinate lyase: SaurJH1_1997.
1-(5'-Phosphoribosyl)-5-amino-4-imidazolecarboxamide <=> 1-(5'-Phosphoribosyl)-5-formamido-4-imidazolecarboxamide. 10-Formyltetrahydrofolate + 1-(5'-Phosphoribosyl)-5-amino-4-imidazolecarboxamide <=> Tetrahydrofolate + 1-(5'-Phosphoribosyl)-5-formamido-4-imidazolecarboxamide (R04560, EC 2.1.2.3). Catalysed by phosphoribosylaminoimidazolecarboxamide formyltransferase / IMP cyclohydrolase: SaurJH1_1155.
N6-Acetyl-LL-2,6-diaminoheptanedioate <=> N-Acetyl-L-2-amino-6-oxopimelate. N6-Acetyl-LL-2,6-diaminoheptanedioate + 2-Oxoglutarate <=> N-Acetyl-L-2-amino-6-oxopimelate + L-Glutamate (R04467, EC 2.6.1.-). Catalysed by aminotransferase: SaurJH1_1131.
2-Octaprenyl-6-methoxy-1,4-benzoquinone <=> 2-Octaprenyl-3-methyl-6-methoxy-1,4-benzoquinone. 2-Octaprenyl-6-methoxy-1,4-benzoquinone + S-Adenosyl-L-methionine <=> 2-Octaprenyl-3-methyl-6-methoxy-1,4-benzoquinone + S-Adenosyl-L-homocysteine (R04990). Catalysed by demethylmenaquinone methyltransferase / 2-methoxy-6-polyprenyl-1,4-benzoquinol methylase: SaurJH1_1558.
meso-2,3-Butanediol <=> (R)-Acetoin. meso-2,3-Butanediol + NAD+ <=> (R)-Acetoin + NADH + H+ (R10505, EC 1.1.1.-). Catalysed by meso-butanediol dehydrogenase / (S,S)-butanediol dehydrogenase / diacetyl reductase: SaurJH1_0117; meso-butanediol dehydrogenase / (S,S)-butanediol dehydrogenase / diacetyl reductase: SaurJH1_2549.
UDP-glucose <=> D-Glucose 1-phosphate. UTP + D-Glucose 1-phosphate <=> Diphosphate + UDP-glucose (R00289, EC 2.7.7.9). Catalysed by UTP--glucose-1-phosphate uridylyltransferase: SaurJH1_2576.
D-Fructose <=> D-Fructose 6-phosphate. ATP + D-Fructose <=> ADP + D-Fructose 6-phosphate (R00760, EC 2.7.1.4). Catalysed by fructokinase: SaurJH1_2113.
Sucrose <=> D-Fructose. Sucrose + H2O <=> D-Fructose + D-Glucose (R00801, EC 3.2.1.20, 3.2.1.26). Catalysed by alpha-glucosidase: SaurJH1_1595; beta-fructofuranosidase: SaurJH1_2114.
(S)-3-Methyl-2-oxopentanoic acid + Enzyme N6-(lipoyl)lysine <=> [Dihydrolipoyllysine-residue (2-methylpropanoyl)transferase] S-(2-methylbutanoyl)dihydrolipoyllysine + CO2 (R04225, EC 1.2.4.4). Catalysed by 2-oxoisovalerate dehydrogenase E1 component subunit alpha: SaurJH1_1609; 2-oxoisovalerate dehydrogenase E1 component subunit beta: SaurJH1_1608.
Enzyme N6-(dihydrolipoyl)lysine + NAD+ <=> Enzyme N6-(lipoyl)lysine + NADH + H+ (R07618, EC 1.8.1.4). Catalysed by dihydrolipoyl dehydrogenase: SaurJH1_1178, SaurJH1_1610.
Sinigrin-6-phosphate + H2O <=> Allyl isothiocyanate + Sulfate + D-Glucose 6-phosphate (R13792, EC 3.2.1.86). Catalysed by 6-phospho-beta-glucosidase: SaurJH1_0257.

Other genes on the map
SaurJH1_2004: Nitric-oxide synthase [K00491; EC 1.14.14.47]
SaurJH1_1313: fatty acid/phospholipid synthesis protein PlsX [K03621; EC 2.3.1.274]
SaurJH1_0372: Mannosyl-glycoprotein endo-beta-N-acetylglucosaminidase [K23989; EC 3.2.1.96]
SaurJH1_0927: Mannosyl-glycoprotein endo-beta-N-acetylglucosaminidase [K23989; EC 3.2.1.96]

The pathway described above: Biosynthesis of secondary metabolites - Staphylococcus aureus subsp. aureus JH1 (MRSA/VSSA)
KEGG pathway sah01110

Modules complete in this genome
Valine/isoleucine biosynthesis, pyruvate => valine / 2-oxobutanoate => isoleucine (M00019)
Cysteine biosynthesis, serine => cysteine (M00021)
Shikimate pathway, phosphoenolpyruvate + erythrose-4P => chorismate (M00022)
Tryptophan biosynthesis, chorismate => tryptophan (M00023)
Riboflavin biosynthesis, plants and bacteria, GTP => riboflavin/FMN/FAD (M00125)
C10-C20 isoprenoid biosynthesis, bacteria (M00364)
Menaquinone biosynthesis, chorismate (+ polyprenyl-PP) => menaquinol (M00116)
Pantothenate biosynthesis, valine/L-aspartate => pantothenate (M00119)
Threonine biosynthesis, aspartate => homoserine => threonine (M00018)
Leucine biosynthesis, 2-oxoisovalerate => 2-oxoisocaproate (M00432)
Staphyloferrin B biosynthesis, L-serine => staphyloferrin B (M00875)
Staphyloferrin A biosynthesis, L-ornithine => staphyloferrin A (M00876)
Staphyloxanthin biosynthesis, bacteria, farnesyl-PP => staphyloxanthin (M01038)
